Vitamin B12 metabolism in Acidaminococcus intestini RyC-MR95
Subsystem of AGORA 1.03 Acidaminococcus intestini RyC-MR95, a genome-scale metabolic model of Acidaminococcus intestini RyC-MR95. It holds 8 reactions.

- ATP + Cobinamide + H+ <=> Adenosyl cobinamide + triphosphate(5-) in the cytosol. Cobinamide adenyltransferase (EC 2.5.1.17), no gene assigned.
- Adenosyl cobinamide + GTP => Adenosyl cobinamide phosphate + GDP + H+ in the cytosol. Adenosyl cobinamide kinase (GTP), no gene assigned.
- Adenosyl cobinamide phosphate + GTP + H+ => Adenosine-GDP-cobinamide + Diphosphate in the cytosol. Adenosyl cobinamide phosphate guanyltransferase (EC 2.7.7.62), no gene assigned.
- Adenosine-GDP-cobinamide + N1-(alpha-D-ribosyl)-5,6-dimethylbenzimidazole => Adenosylcobalamin + GMP + H+ in the cytosol. Adenosylcobalamin 5-phosphate synthase (EC 2.7.8.26), no gene assigned.
- N1-(5-Phospho-alpha-D-ribosyl)-5,6-dimethylbenzimidazole + H2O => phosphate + N1-(alpha-D-ribosyl)-5,6-dimethylbenzimidazole in the cytosol. alpha-ribazole 5-phosphate phosphatase (EC 3.1.3.73), no gene assigned.
- 2 S-Adenosyl-L-methionine + Uroporphyrinogen III => 2 S-Adenosyl-L-homocysteine + dihydrosirohydrochlorin + H+ in the cytosol. uroporphyrinogen methyltransferase (EC 2.1.1.107), no gene assigned.
- dihydrosirohydrochlorin + NAD+ => H+ + NADH + sirohydrochlorin in the cytosol. sirohydrochlorin dehydrogenase (NAD) (EC 1.3.1.76), no gene assigned.
- Fe2+ + sirohydrochlorin => 3 H+ + Siroheme in the cytosol. sirohydrochlorin ferrochelatase (EC 4.99.1.4), no gene assigned.